One subsystem of Gut microbiome atlas model msp_0593, a genome-scale metabolic model of Bacteroidales bacterium CIM:MAG 858 (metagenomic species pangenome msp_0593): 47 reactions.
The model file names no subsystems; reactions are grouped by the subsystem or pathway that their identifiers have in BiGG, VMH, KEGG or MetaCyc, so a group may be only a fragment of its pathway.

reaction | equation | compartment | EC | gene rule | PMID
Acetyl-CoA:carbon-dioxide ligase (ADP-forming) | ATP + Acetyl-CoA + H2CO3 ⇌ ADP + Phosphate + H+ + Malonyl-CoA | cytosol | 6.4.1.2 | - | -
malonyl-ACP:[acyl-carrier-protein] transferase | Malonyl-CoA + ACP ⇌ CoA + Malonyl-acyl-carrierprotein- | cytosol | 2.3.1.0, 2.3.1.39, 2.3.1.85, 2.3.1.86 | - | -
Octanoyl-[acyl-carrier protein]:malonyl-[acyl-carrier-protein] | H+ + Octanoyl-ACP + Malonyl-acyl-carrierprotein- → CO2 + 3-oxodecanoyl-acp + ACP | cytosol | 2.3.1.41, 2.3.1.85, 2.3.1.86, 2.3.1.179, 2.3.1.180 | - | -
(3R)-3-Hydroxydecanoyl-[acyl-carrier-protein]:NADP+ oxidoreductase | NADPH + H+ + 3-oxodecanoyl-acp → NADP + (R)-3-Hydroxydecanoyl-[acyl-carrier protein] | cytosol | 1.1.1.100, 2.3.1.85, 2.3.1.86 | - | -
(3R)-3-Hydroxybutanoyl-[acyl-carrier-protein] hydro-lyase | (R)-3-Hydroxydecanoyl-[acyl-carrier protein] ⇌ H2O + (2E)-Decenoyl-[acp] | cytosol | 2.3.1.85, 2.3.1.86, 4.2.1.58, 4.2.1.60, 4.2.1.61 | - | -
Decanoyl-[acyl-carrier protein]:malonyl-CoA | NADH + H+ + (2E)-Decenoyl-[acp] → NAD + Decanoyl-ACP | cytosol | 1.3.1.9, 2.3.1.86 | - | -
Decanoyl-[acyl-carrier protein]:malonyl-[acyl-carrier-protein] | H+ + Decanoyl-ACP + Malonyl-acyl-carrierprotein- → CO2 + 3-oxododecanoyl-acp + ACP | cytosol | 2.3.1.41, 2.3.1.85, 2.3.1.86, 2.3.1.179, 2.3.1.180 | - | -
(3R)-3-Hydroxydodecanoyl-[acyl-carrier-protein]:NADP+ oxidoreductase | NADPH + H+ + 3-oxododecanoyl-acp → NADP + D-3-Hydroxydodecanoyl-[acp] | cytosol | 1.1.1.100, 2.3.1.85, 2.3.1.86 | - | -
(3R)-3-Hydroxybutanoyl-[acyl-carrier-protein] hydro-lyase | D-3-Hydroxydodecanoyl-[acp] ⇌ H2O + (2E)-Dodecenoyl-[acp] | cytosol | 2.3.1.85, 2.3.1.86, 4.2.1.58, 4.2.1.60, 4.2.1.61 | - | -
Dodecanoyl-[acyl-carrier protein]:malonyl-CoA | NADH + H+ + (2E)-Dodecenoyl-[acp] → NAD + Dodecanoyl-ACP | cytosol | 1.3.1.9, 2.3.1.86 | - | -
dodecanoyl-[acyl-carrier-protein]:malonyl-[acyl-carrier-protein] | H+ + Dodecanoyl-ACP + Malonyl-acyl-carrierprotein- → CO2 + 3-oxotetradecanoyl-acp + ACP | cytosol | 2.3.1.41, 2.3.1.85, 2.3.1.86, 2.3.1.179, 2.3.1.180 | - | -
(3R)-3-Hydroxytetradecanoyl-[acyl-carrier-protein]:NADP+ | NADPH + H+ + 3-oxotetradecanoyl-acp → NADP + HMA | cytosol | 1.1.1.100, 2.3.1.85, 2.3.1.86 | - | -
(3R)-3-Hydroxypalmitoyl-[acyl-carrier-protein] hydro-lyase | HMA ⇌ H2O + (2E)-Tetradecenoyl-[acp] | cytosol | 2.3.1.85, 2.3.1.86, 4.2.1.61 | - | -
Tetradecanoyl-[acyl-carrier protein]:malonyl-CoA | NADH + H+ + (2E)-Tetradecenoyl-[acp] → NAD + Myristoyl-ACP | cytosol | 1.3.1.9, 2.3.1.86 | - | -
Tetradecanoyl-[acyl-carrier protein]:malonyl-[acyl-carrier-protein] | H+ + Myristoyl-ACP + Malonyl-acyl-carrierprotein- → CO2 + 3-oxohexadecanoyl-acp + ACP | cytosol | 2.3.1.41, 2.3.1.85, 2.3.1.86, 2.3.1.179, 2.3.1.180 | - | -
(3R)-3-Hydroxypalmitoyl-[acyl-carrier-protein]:NADP+ oxidoreductase | NADPH + H+ + 3-oxohexadecanoyl-acp → NADP + R-3-hydroxypalmitoyl-acyl-carrierprotein- | cytosol | 1.1.1.100, 2.3.1.85, 2.3.1.86 | - | -
(3R)-3-Hydroxypalmitoyl-[acyl-carrier-protein] hydro-lyase | R-3-hydroxypalmitoyl-acyl-carrierprotein- ⇌ H2O + (2E)-Hexadecenoyl-[acp] | cytosol | 2.3.1.85, 2.3.1.86, 4.2.1.61 | - | -
Hexadecanoyl-[acyl-carrier protein]:malonyl-CoA | NADH + H+ + (2E)-Hexadecenoyl-[acp] → NAD + hexadecanoyl-acp | cytosol | 1.3.1.9, 2.3.1.86 | - | -
Oleoyl-[acyl-carrier-protein] hydrolase | H2O + hexadecanoyl-acp → H+ + Palmitate + ACP | cytosol | 2.3.1.85, 3.1.2.14 | - | -
Palmitate:CoA ligase (AMP-forming) | ATP + CoA + H+ + Palmitate → PPi + AMP + Palmitoyl-CoA | cytosol | 6.2.1.3 | - | -
Hexadecanoyl-[acyl-carrier protein:malonyl-CoA | NADPH + H+ + (2E)-Hexadecenoyl-[acp] → NADP + hexadecanoyl-acp | cytosol | 1.3.1.10, 2.3.1.85 | - | -
fatty-acyl-ACP hydrolase | H2O + Myristoyl-ACP → H+ + Myristic acid + ACP | cytosol | 3.1.2.14 | - | -
Tetradecanoyl-[acyl-carrier protein]:malonyl-CoA | NADPH + H+ + (2E)-Tetradecenoyl-[acp] → NADP + Myristoyl-ACP | cytosol | 1.3.1.10, 2.3.1.85 | - | -
Dodecanoyl-[acyl-carrier-protein] hydrolase | H2O + Dodecanoyl-ACP → H+ + ddca + ACP | cytosol | 3.1.2.21, 3.1.2.14 | - | -
Dodecanoyl-[acyl-carrier protein]: malonyl-CoA | NADPH + H+ + (2E)-Dodecenoyl-[acp] → NADP + Dodecanoyl-ACP | cytosol | 1.3.1.10, 2.3.1.85 | - | -
fatty-acyl-ACP hydrolase | H2O + Decanoyl-ACP → H+ + Decanoate + ACP | cytosol | 3.1.2.14, 3.1.2.- | - | -
Decanoyl-[acyl-carrier protein]:malonyl-CoA | NADPH + H+ + (2E)-Decenoyl-[acp] → NADP + Decanoyl-ACP | cytosol | 1.3.1.10, 2.3.1.85 | - | -
butyryl-[acyl-carrier protein]:malonyl-[acyl-carrier-protein] | H+ + Butyryl-ACP + Malonyl-acyl-carrierprotein- → CO2 + 3-Oxohexanoyl-[acp] + ACP | cytosol | 2.3.1.41, 2.3.1.85, 2.3.1.86, 2.3.1.179, 2.3.1.180 | - | -
(3R)-3-Hydroxyhexanoyl-[acyl-carrier-protein]:NADP+ oxidoreductase | NADPH + H+ + 3-Oxohexanoyl-[acp] → NADP + D-3-Hydroxyhexanoyl-[acp] | cytosol | 1.1.1.100, 2.3.1.85, 2.3.1.86 | - | -
(3R)-3-Hydroxybutanoyl-[acyl-carrier-protein] hydro-lyase | D-3-Hydroxyhexanoyl-[acp] ⇌ H2O + (2E)-Hexenoyl-[acp] | cytosol | 2.3.1.85, 2.3.1.86, 4.2.1.58 | - | -
Hexanoyl-[acyl-carrier protein]:malonyl-CoA | NADH + H+ + (2E)-Hexenoyl-[acp] → NAD + Hexanoyl-ACP | cytosol | 1.3.1.9, 2.3.1.86 | - | -
hexanoyl-[acyl-carrier protein]:malonyl-[acyl-carrier-protein] | H+ + Hexanoyl-ACP + Malonyl-acyl-carrierprotein- → CO2 + 3-oxooctanoyl-acp + ACP | cytosol | 2.3.1.41, 2.3.1.85, 2.3.1.86, 2.3.1.179, 2.3.1.180 | - | -
(3R)-3-Hydroxyoctanoyl-[acyl-carrier-protein]:NADP+ oxidoreductase | NADPH + H+ + 3-oxooctanoyl-acp → NADP + (R)-3-Hydroxyoctanoyl-[acyl-carrier protein] | cytosol | 1.1.1.100, 2.3.1.85, 2.3.1.86 | - | -
(3R)-3-Hydroxybutanoyl-[acyl-carrier-protein] hydro-lyase | (R)-3-Hydroxyoctanoyl-[acyl-carrier protein] ⇌ H2O + (2E)-Octenoyl-[acp] | cytosol | 2.3.1.85, 2.3.1.86, 4.2.1.58, 4.2.1.59, 4.2.1.61 | - | -
Octanoyl-[acyl-carrier protein]:malonyl-CoA | NADH + H+ + (2E)-Octenoyl-[acp] → NAD + Octanoyl-ACP | cytosol | 1.3.1.9, 2.3.1.86 | - | -
fatty-acyl-ACP hydrolase | H2O + Octanoyl-ACP → H+ + octanoate + ACP | cytosol | 3.1.2.14, 3.1.2.- | - | -
Octanoyl-[acyl-carrier protein]:malonyl-CoA | NADPH + H+ + (2E)-Octenoyl-[acp] → NADP + Octanoyl-ACP | cytosol | 1.3.1.10, 2.3.1.85 | - | -
Hexanoyl-[acyl-carrier protein]:oxoacyl- and enoyl-reducing and | NADPH + H+ + (2E)-Hexenoyl-[acp] → NADP + Hexanoyl-ACP | cytosol | 1.3.1.10, 2.3.1.85 | - | -
Acyl-[acyl-carrier-protein]:malonyl-[acyl-carrier-protein] | H+ + Malonyl-acyl-carrierprotein- + Acetyl-ACP → CO2 + Acetoacetyl-ACP + ACP | cytosol | 2.3.1.41, 2.3.1.85, 2.3.1.86, 2.3.1.179, 2.3.1.180 | - | -
(3R)-3-Hydroxybutanoyl-[acyl-carrier protein]:NADP+ oxidoreductase | NADP + (R)-3-Hydroxybutanoyl-[acyl-carrier protein] ⇌ NADPH + H+ + Acetoacetyl-ACP | cytosol | 1.1.1.100, 2.3.1.85, 2.3.1.86 | - | -
(3R)-3-Hydroxybutanoyl-[acyl-carrier-protein] hydro-lyase | (R)-3-Hydroxybutanoyl-[acyl-carrier protein] ⇌ H2O + But-2-enoyl-[acyl-carrier protein] | cytosol | 4.2.1.58 | - | -
Butyryl-[acyl-carrier protein]:malonyl-CoA | NADH + H+ + But-2-enoyl-[acyl-carrier protein] → NAD + Butyryl-ACP | cytosol | 1.3.1.9, 2.3.1.86 | - | -
Butyryl-[acyl-carrier protein]:malonyl-CoA | NADPH + H+ + But-2-enoyl-[acyl-carrier protein] → NADP + Butyryl-ACP | cytosol | 1.3.1.10 | - | -
3oxoacyl-acp reductase (c18:0) | NADPH + H+ + 3-Oxostearoyl-[acp] → NADP + 3-Hydroxystearoyl-[acp] | cytosol | 1.1.1.100 | - | -
3hydroxyacyl-acp dehydratase (c18:0) | H2O + (2E)-Octadecenoyl-[acp] → 3-Hydroxystearoyl-[acp] | cytosol | 4.2.1.- | - | -
rxn07579 | NADH + H+ + (2E)-Octadecenoyl-[acp] → NAD + Stearoyl-[acyl-carrier protein] | cytosol | 1.3.1.- | - | -
fatty-acyl-ACP hydrolase | H2O + Octadecanoyl-ACP → H+ + ocdca + ACP | cytosol | 3.1.2.14 | - | -

Subsystem: Fatty acid biosynthesis